SRR9222173.asm1 (Gibbons-Lab/2021_microbiome_course_data): Transport, Outer Membrane Porin
Organism: an organism or community that the file does not name
68 reactions and 7 genes.
The model file names no subsystems; reactions are grouped by the subsystem or pathway that their identifiers have in BiGG, VMH, KEGG or MetaCyc, so a group may be only a fragment of its pathway.

1. 3AMP transport via diffusion (extracellular to periplasm) (3AMPtex)
   3 AMP [extracellular space] <=> 3 AMP [periplasm]

2. 3CMP transport via diffusion (extracellular to periplasm) (3CMPtex)
   3 CMP [extracellular space] <=> 3 CMP [periplasm]

3. 3GMP transport via diffusion (extracellular to periplasm) (3GMPtex)
   Guanosine 3 phosphate [extracellular space] <=> Guanosine 3 phosphate [periplasm]

4. 3UMP transport via diffusion (extracellular to periplasm) (3UMPtex)
   3 UMP [extracellular space] <=> 3 UMP [periplasm]

5. 5-Dehydro-D-gluconate transport via diffusion (extracellular to periplasm) (5DGLCNtex)
   5-Dehydro-D-gluconate [extracellular space] <=> 5-Dehydro-D-gluconate [periplasm]

6. N-acetyl-D-glucosamine 1-phosphate transport via diffusion (extracellular to periplasm) (ACGAM1Ptex)
   N-Acetyl-D-glucosamine 1-phosphate [extracellular space] <=> N-Acetyl-D-glucosamine 1-phosphate [periplasm]

7. N-acetylmuramate transport via diffusion (extracellular to periplasm) (ACMUMtex)
   N-Acetylmuramate [extracellular space] => N-Acetylmuramate [periplasm]

8. Adenine transport via diffusion (extracellular to periplasm) (ADEtex)
   Adenine [extracellular space] <=> Adenine [periplasm]

9. AEP transport via diffusion extracellular to periplasm (AEPtex)
   2-Aminoethylphosphonate [extracellular space] <=> 2-Aminoethylphosphonate [periplasm]

10. D-alanyl-D-alanine (DalaDala) transport via diffusion (extracellular to periplasm) (ALAALAtex)
   D-Alanyl-D-alanine [extracellular space] <=> D-Alanyl-D-alanine [periplasm]

11. L-arabinose transport via diffusion (extracellular to periplasm) (ARBtex)
   L-Arabinose [extracellular space] <=> L-Arabinose [periplasm]

12. L-arginine transport via diffusion (extracellular to periplasm) (ARGtex)
   L-Arginine [extracellular space] <=> L-Arginine [periplasm]

13. L-asparagine transport via diffusion (extracellular to periplasm) (ASNtex)
   L-Asparagine [extracellular space] <=> L-Asparagine [periplasm]

14. Cadmium (Cd+2) transport via diffusion (extracellular to periplasm) (CD2tex)
   Cadmium [extracellular space] <=> Cadmium [periplasm]

15. Choline transport via diffusion (extracellular to periplasm) (CHLtex)
   Choline [extracellular space] <=> Choline [periplasm]

16. Cellobiose transport transport via diffusion extracellular to periplasm (CLBtex)
   Cellobiose [extracellular space] <=> Cellobiose [periplasm]

17. Chloramphenicol transport via diffusion (extracellular to periplasm) (CMtex)
   Chloramphenicol [extracellular space] <=> Chloramphenicol [periplasm]

18. CO2 transport via diffusion (extracellular to periplasm) (CO2tex)
   CO2 [extracellular space] <=> CO2 [periplasm]
   Genes: none (spontaneous)

19. Cytidine transport via diffusion (extracellular to periplasm) (CYTDtex)
   Cytidine [extracellular space] <=> Cytidine [periplasm]

20. 1,5-Diaminopentane transport via diffusion (extracellular to periplasm) (DAPtex)
   1,5-Diaminopentane [extracellular space] <=> 1,5-Diaminopentane [periplasm]

21. Decanoate transport via diffusion (extracellular to periplasm) (DCAtex)
   Decanoate (n-C10:0) [extracellular space] <=> Decanoate (n-C10:0) [periplasm]

22. Doxorubicin transport via diffusion (extracellular to periplasm) (DOXRBCNtex)
   Doxorubicin [extracellular space] <=> Doxorubicin [periplasm]

23. Ethanolamine transport via diffusion (extracellular) (ETHAtex)
   Ethanolamine [extracellular space] <=> Ethanolamine [periplasm]

24. Iron (II) transport via diffusion (extracellular to periplasm) (FE2tex)
   Fe2+ [extracellular space] <=> Fe2+ [periplasm]
   Genes: k141_26_41

25. D-fructuronate transport via diffusion (extracellular) (FRUURtex)
   D-Fructuronate [extracellular space] <=> D-Fructuronate [periplasm]

26. D-fructose transport via diffusion (extracellular to periplasm) (FRUtex)
   D-Fructose [extracellular space] <=> D-Fructose [periplasm]

27. L-fucose transport via diffusion (extracellular to periplasm) (FUCtex)
   L-Fucose [extracellular space] <=> L-Fucose [periplasm]

28. Fusidic acid transport via diffusion (extracellular to periplasm) (FUSAtex)
   Fusidic acid [extracellular space] <=> Fusidic acid [periplasm]

29. D-glucose 1-phosphate transport via diffusion (G1Ptex)
   D-Glucose 1-phosphate [extracellular space] <=> D-Glucose 1-phosphate [periplasm]

30. D-gluconate transport via diffusion (extracellular to periplasm) (GLCNtex)
   D-Gluconate [extracellular space] <=> D-Gluconate [periplasm]

31. D-glucuronat transport via diffusion (extracellular to periplasm) (GLCURtex)
   D-Glucuronate [extracellular space] <=> D-Glucuronate [periplasm]

32. L-glutamine transport via diffusion (extracellular to periplasm) (GLNtex)
   L-Glutamine [extracellular space] <=> L-Glutamine [periplasm]

33. Glycine betaine transport via diffusion (extracellular to periplasm) (GLYBtex)
   Glycine betaine [extracellular space] <=> Glycine betaine [periplasm]

34. Glycine transport via diffusion (extracellular to periplasm) (GLYtex)
   Glycine [extracellular space] <=> Glycine [periplasm]

35. Guanosine transport via diffusion (extracellular to periplasm) (GSNtex)
   Guanosine [extracellular space] <=> Guanosine [periplasm]

36. Hydrogen peroxide transport via diffusion (external) (H2O2tex)
   Hydrogen peroxide [extracellular space] <=> Hydrogen peroxide [periplasm]
   Genes: none (spontaneous)

37. H2O transport via diffusion (extracellular to periplasm) (H2Otex)
   H2O [extracellular space] <=> H2O [periplasm]
   Genes: k141_48_128 (can also be spontaneous)

38. Hydrogen transport via diffusion (extracellular to periplasm) (H2tex)
   Hydrogen [extracellular space] <=> Hydrogen [periplasm]
   Genes: k141_82_347 and k141_82_349 and k141_84_22

39. Hexanoate transport via diffusion (extracellular to periplasm) (HXAtex)
   Hexanoate (n-C6:0) [extracellular space] <=> Hexanoate (n-C6:0) [periplasm]

40. L-idonate transport via diffusion (extracellular to periplasm) (IDONtex)
   L-Idonate [extracellular space] <=> L-Idonate [periplasm]

41. L-isoleucine transport via diffusion (extracellular to periplasm) (ILEtex)
   L-Isoleucine [extracellular space] <=> L-Isoleucine [periplasm]

42. Indole transport via diffusion (extracellular to periplasm) (INDOLEtex)
   Indole [extracellular space] <=> Indole [periplasm]

43. Lactose transport via diffusion (extracellular to periplasm) (LCTStex)
   Lactose [extracellular space] <=> Lactose [periplasm]

44. L-Lyxose transport via diffusion (extracellular to periplasm) (LYXtex)
   L-Lyxose [extracellular space] <=> L-Lyxose [periplasm]

45. Methanol transport via diffusion (extracellular to periplasm) (MEOHtex)
   Methanol [extracellular space] <=> Methanol [periplasm]
   Genes: none (spontaneous)

46. L-methionine transport via diffusion (extracellular to periplasm) (METtex)
   L-Methionine [extracellular space] <=> L-Methionine [periplasm]

47. Magnesium (Mg+2) transport via diffusion (extracellular to periplasm) (MG2tex)
   Magnesium [extracellular space] <=> Magnesium [periplasm]
   Genes: k141_82_543

48. Ammonia transport via diffusion (extracellular to periplasm) (NH4tex)
   Ammonium [extracellular space] <=> Ammonium [periplasm]
   Genes: none (spontaneous)

49. Nitrite transport via diffusion (extracellular to periplasm) (NO2tex)
   Nitrite [extracellular space] <=> Nitrite [periplasm]

50. Oxygen transport via diffusion (extracellular to periplasm) (O2tex)
   O2 [extracellular space] <=> O2 [periplasm]
   Genes: none (spontaneous)

51. Octanoate transport via diffusion (extracellular to periplasm) (OCTAtex)
   Octanoate (n-C8:0) [extracellular space] <=> Octanoate (n-C8:0) [periplasm]

52. Ornithine transport via diffusion (extracellular to periplasm) (ORNtex)
   Ornithine [extracellular space] <=> Ornithine [periplasm]

53. Phenethylacetaldehyde transport via diffusion (extracellular to periplasm) (PACALDtex)
   Phenylacetaldehyde [extracellular space] <=> Phenylacetaldehyde [periplasm]

54. L-Prolinylglycine transport via diffusion (extracellular to periplasm) (PROGLYtex)
   L-Prolinylglycine [extracellular space] <=> L-Prolinylglycine [periplasm]

55. L-proline transport via diffusion (extracellular to periplasm) (PROtex)
   L-Proline [extracellular space] <=> L-Proline [periplasm]

56. Putrescine transport via diffusion (extracellular to periplasm) (PTRCtex)
   Putrescine [extracellular space] <=> Putrescine [periplasm]

57. Ribose 5-phosphate transport via diffusion (extracellular to periplasm) (R5Ptex)
   Alpha-D-Ribose 5-phosphate [extracellular space] <=> Alpha-D-Ribose 5-phosphate [periplasm]

58. L-rhamnose transport via diffusion (extracellular to periplasm) (RMNtex)
   L-Rhamnose [extracellular space] <=> L-Rhamnose [periplasm]

59. Selenate transport via diffusion (extracellular to periplasm) (SELtex)
   Selenate [extracellular space] <=> Selenate [periplasm]

60. Sulfite transport via diffusion (extracellular to periplasm) (SO3tex)
   Sulfite [extracellular space] <=> Sulfite [periplasm]

61. Sulfate transport via diffusion (extracellular to periplasm) (SO4tex)
   Sulfate [extracellular space] <=> Sulfate [periplasm]
   Genes: k141_72_31

62. Thymidine transport via diffusion (extracellular to periplasm) (THMDtex)
   Thymidine [extracellular space] <=> Thymidine [periplasm]

63. Phospho-L-threonine transport via diffusion (extracellular to periplasm) (THRPtex)
   L-Threonine O-3-phosphate [extracellular space] <=> L-Threonine O-3-phosphate [periplasm]

64. Thiosulfate transport via diffusion (extracellular to periplasm) (TSULtex)
   Thiosulfate [extracellular space] <=> Thiosulfate [periplasm]

65. Tetracycline transport via diffusion (extracellular to periplasm) (TTRCYCtex)
   Tetracycline [extracellular space] <=> Tetracycline [periplasm]

66. UMP transport via diffusion (extracellular to periplasm) (UMPtex)
   UMP [extracellular space] <=> UMP [periplasm]

67. L-valine transport via diffusion (extracellular to periplasm) (VALtex)
   L-Valine [extracellular space] <=> L-Valine [periplasm]

68. D-xylose transport via diffusion (extracellular to periplasm) (XYLtex)
   D-Xylose [extracellular space] <=> D-Xylose [periplasm]